Lactobacillus rhamnosus strain 944_LRHA (Tjmoutinho/Lactobacillus): genome-scale metabolic model of Lacticaseibacillus rhamnosus
File 47715.117.xml in the GitHub repository Tjmoutinho/Lactobacillus.

The model has 1117 reactions, 1166 metabolites and 597 genes. Metabolites by compartment: cytosol 1061, extracellular 105.
The model file names no subsystems; reactions are grouped by the subsystem or pathway that their identifiers have in BiGG, VMH, KEGG or MetaCyc, so a group may be only a fragment of its pathway.

Subsystems (reactions, genes):
- Reactions with no subsystem: 297, 216
- Transport: 112, 106
- Exchange and demand reactions: 106, 0
- Purine metabolism: 52, 39
- Pyrimidine metabolism: 45, 37
- Glycolysis / Gluconeogenesis: 23, 32
- Glycine, serine and threonine metabolism: 20, 21
- Pentose phosphate pathway: 18, 25
- Pentose and glucuronate interconversions: 16, 17
- Galactose metabolism: 15, 24
- Histidine metabolism: 15, 16
- Amino sugar and nucleotide sugar metabolism: 15, 16
- Porphyrin and chlorophyll metabolism: 14, 3
- Starch and sucrose metabolism: 12, 14
- Arginine and proline metabolism: 12, 8
- Alanine, aspartate and glutamate metabolism: 12, 13
- Fatty acid biosynthesis: 12, 5
- One carbon pool by folate: 11, 7
- Pantothenate and CoA biosynthesis: 10, 7
- Glycerophospholipid metabolism: 10, 9
- Pyruvate metabolism: 10, 20
- Nicotinate and nicotinamide metabolism: 10, 9
- Terpenoid backbone biosynthesis: 9, 10
- Cysteine and methionine metabolism: 9, 12
- Streptomycin biosynthesis: 8, 8
- Lysine biosynthesis: 8, 6
- Propanoate metabolism: 8, 11
- Fructose and mannose metabolism: 8, 13
- Glyoxylate and dicarboxylate metabolism: 8, 10
- Peptidoglycan biosynthesis: 7, 5
- Thiamine metabolism: 7, 8
- Naphthalene degradation: 7, 3
- Ubiquinone and other terpenoid-quinone biosynthesis: 7, 6
- Primary bile acid biosynthesis: 6, 2
- Vitamin B6 metabolism: 6, 4
- Phenylalanine, tyrosine and tryptophan biosynthesis: 6, 7
- Fatty acid elongation: 6, 1
- Inositol phosphate metabolism: 6, 6
- Anthocyanin biosynthesis: 6, 1
- Glutathione metabolism: 5, 6
- Sphingolipid metabolism: 4, 3
- Atrazine degradation: 4, 2
- Retinol metabolism: 4, 3
- Valine, leucine and isoleucine degradation: 4, 2
- Folate biosynthesis: 4, 2
- Tryptophan metabolism: 4, 3
- Methane metabolism: 3, 6
- Phenylalanine metabolism: 3, 6
- Citrate cycle (TCA cycle): 3, 2
- Glycerolipid metabolism: 3, 5
- Ascorbate and aldarate metabolism: 3, 4
- Taurine and hypotaurine metabolism: 3, 4
- Geraniol degradation: 3, 1
- Riboflavin metabolism: 3, 2
- Carbon fixation in photosynthetic organisms: 3, 4
- Chloroalkane and chloroalkene degradation: 3, 3
- Drug metabolism - cytochrome P450: 3, 2
- Butanoate metabolism: 3, 3
- D-Glutamine and D-glutamate metabolism: 3, 3
- Limonene and pinene degradation: 2, 1
- glycerol-3-phosphate to cytochrome bo oxidase electron transfer: 2, 1
- beta-Alanine metabolism: 2, 3
- Fatty Acid Degradation: 2, 3
- Steroid biosynthesis: 2, 1
- Arachidonic acid metabolism: 2, 1
- Ether lipid metabolism: 2, 1
- Polycyclic aromatic hydrocarbon degradation: 2, 1
- Lysine degradation: 2, 1
- D-Alanine metabolism: 2, 2
- Carotenoid biosynthesis: 2, 2
- Glycosphingolipid biosynthesis - ganglio series: 2, 2
- Benzoate degradation: 2, 2
- long-chain fatty acid activation: 2, 1
- Drug metabolism - other enzymes: 2, 2
- Tyrosine metabolism: 2, 4
- glycine betaine biosynthesis IV (from glycine): 2, 0
- superpathway of chorismate metabolism: 2, 0
- S-adenosyl-L-methionine cycle I: 1, 1
- superpathway of purines degradation in plants: 1, 1
- superpathway of (Kdo)2-lipid A biosynthesis: 1, 1
- (aminomethyl)phosphonate degradation: 1, 1
- Phosphonate and phosphinate metabolism: 1, 1
- 2-deoxy-D-glucose 6-phosphate degradation: 1, 1
- pyruvate fermentation to opines: 1, 1
- fructan biosynthesis: 1, 2
- glycerol degradation I: 1, 2
- citrate lyase activation: 1, 1
- Clavulanic acid biosynthesis: 1, 1
- Aminobenzoate degradation: 1, 1
- Synthesis and degradation of ketone bodies: 1, 1
- Lipoic acid metabolism: 1, 1
- succinoglycan biosynthesis: 1, 1
- Selenocompound metabolism: 1, 2
- Flavone and flavonol biosynthesis: 1, 1
- rubber biosynthesis: 1, 1
- Nitrogen metabolism: 1, 1
- sophoraflavanone G biosynthesis: 1, 1
- glycerol degradation V: 1, 3
- heterolactic fermentation: 1, 2
- ATP biosynthesis: 1, 5
- Lipopolysaccharide biosynthesis: 1, 1
- superpathway of methylglyoxal degradation: 1, 2
- aerobic respiration I (cytochrome c): 1, 1
- dibenzothiophene desulfurization: 1, 3
- lactose degradation II: 1, 1
- Cyanoamino acid metabolism: 1, 1
- ophiobolin F biosynthesis: 1, 3
- Metabolism of xenobiotics by cytochrome P450: 1, 2
- vicianin bioactivation: 1, 3
- L-lysine biosynthesis V: 1, 1
- superpathway of cytosolic glycolysis (plants), pyruvate dehydrogenase and TCA cycle: 1, 1
- Styrene degradation: 1, 1
- C5-Branched dibasic acid metabolism: 1, 1
- sedoheptulose bisphosphate bypass: 1, 2
- pentose phosphate pathway (oxidative branch) I: 1, 1
- 2'-deoxymugineic acid phytosiderophore biosynthesis: 1, 1
- superpathway of pentose and pentitol degradation: 1, 1
- poly(ribitol phosphate) wall teichoic acid biosynthesis I (B. subtilis): 1, 0
- enterobacterial common antigen biosynthesis: 1, 0
- L-leucine degradation I: 1, 0
- L-isoleucine degradation I: 1, 0

Biomass reaction GramPositiveBiomass auto biomass: 41.2914 ATP + 0.00793966 NAD + 0.00793966 NADP + 0.00793966 CoA + 0.00793966 FAD + 0.00793966 Pyridoxal phosphate + 0.00793966 S-Adenosyl-L-methionine + 0.261005 L-Glutamate + 0.00793966 Heme + 0.00793966 Mn2+ + 0.409331 Glycine + 0.00793966 Zn2+ + 0.267561 L-Alanine + 0.0424026 GTP + 0.323695 L-Lysine + 0.148326 L-Aspartate + 0.00793966 GSH + 0.00793966 Sulfate + 0.193398 L-Arginine + 0.0261242 CTP + 0.261005 L-Glutamine + 0.216753 L-Serine + 0.00793966 TPP + 0.00793966 Cu2+ + 0.113498 L-Methionine + 0.0282247 UTP + 0.00793966 Ca2+ + 0.0544956 L-Tryptophan + 0.176189 L-Phenylalanine + 41.257 H+ + 0.11104 L-Tyrosine + 0.056954 L-Cysteine + 0.00793966 Tetrahydrofolate + 0.00793966 Cl- + 0.34746 L-Leucine + 0.0143106 dATP + 0.00793966 Putrescine + 0.0819482 L-Histidine + 0.161028 L-Proline + 0.148326 L-Asparagine + 0.00793966 Co2+ + 0.307716 L-Valine + 0.186842 L-Threonine + 0.00793966 Calomide + 0.00793966 10-Formyltetrahydrofolate + 0.00793966 K+ + 0.00793966 Riboflavin + 0.0125637 dGTP + 0.00793966 Mg + 0.00793966 Spermidine + 0.270429 L-Isoleucine + 0.00793966 5-Methyltetrahydrofolate + 0.0125637 dCTP + 0.0143106 TTP + 0.00793966 Siroheme + 0.00180606 Bactoprenyl diphosphate + 0.00793966 Fe2+ + 0.00793966 fe3 + 0.00180606 tcam + 0.00793966 ACP + 0.00793966 2-Demethylmenaquinone 8 + 0.00793966 Menaquinone 8 + 0.00858713 phosphatidylethanolamine dioctadecanoyl + 0.00858713 Phosphatidylglycerol dioctadecanoyl + 0.00793966 Ubiquinone-8 + 0.00180606 Peptidoglycan polymer (n subunits) + 0.00180606 glycerol teichoic acid (n=45), linked, unsubstituted + 0.00180606 glycerol teichoic acid (n=45), linked, D-ala substituted + 0.00180606 glycerol teichoic acid (n=45), linked, glucose substituted + 0.00858713 Diisoheptadecanoylphosphatidylethanolamine + 0.00858713 Dianteisoheptadecanoylphosphatidylethanolamine + 0.00858713 Diisoheptadecanoylphosphatidylglycerol + 0.00858713 Dianteisoheptadecanoylphosphatidylglycerol + 0.00180606 Stearoyllipoteichoic acid (n=24), linked, unsubstituted + 0.00180606 Isoheptadecanoyllipoteichoic acid (n=24), linked, unsubstituted + 0.00180606 Anteisoheptadecanoyllipoteichoic acid (n=24), linked, unsubstituted + 0.00180606 Stearoyllipoteichoic acid (n=24), linked, glucose substituted + 0.00180606 Isoheptadecanoyllipoteichoic acid (n=24), linked, glucose substituted + 0.00180606 Anteisoheptadecanoyllipoteichoic acid (n=24), linked, glucose substituted + 0.00180606 Stearoyllipoteichoic acid (n=24), linked, N-acetyl-D-glucosamine + 0.00180606 Isoheptadecanoyllipoteichoic acid (n=24), linked, N-acetyl-D-glucosamine + 0.00180606 Anteisoheptadecanoyllipoteichoic acid (n=24), linked, N-acetyl-D-glucosamine + 0.00180606 Stearoyllipoteichoic acid (n=24), linked, D-alanine substituted + 0.00180606 Isoheptadecanoyllipoteichoic acid (n=24), linked, D-alanine substituted + 0.00180606 Anteisoheptadecanoyllipoteichoic acid (n=24), linked, D-alanine substituted + 0.00858713 Stearoylcardiolipin (B. subtilis) + 0.00858713 Isoheptadecanoylcardiolipin (B. subtilis) + 0.00858713 Anteisoheptadecanoylcardiolipin (B. subtilis) + Protein biosynthesis + DNA replication + RNA transcription => 45.354 H2O + 41.257 ADP + 41.2491 Phosphate + 0.184895 PPi + 0.00793966 Dimethylbenzimidazole + 0.00793966 Cobinamide + Biomass + 0.00793966 apo-ACP + 0.00722423 Peptidoglycan polymer (n-1 subunits)